P3_H5 (Mvgnu/glyclact): Methionine Metabolism
Organism: an organism or community that the file does not name
23 reactions and 29 genes.
The model file names no subsystems; reactions are grouped by the subsystem or pathway that their identifiers have in BiGG, VMH, KEGG or MetaCyc, so a group may be only a fragment of its pathway.

- 1,2-Dihydroxy-5-(methylthio)pent-1-en-3-one + O2 → 4-Methylthio-2-oxobutanoate + Formate + H+ in the cytosol. Acireductone dioxygenase (EC 1.13.11.54), no gene assigned. Rhea 24504, 24505; KEGG R07364; MetaNetX MNXR95227.
- 4-Methylthio-2-oxobutanoate + L-Glutamate ⇌ 2-Oxoglutarate + H+ + L-Methionine in the cytosol. Methionine transaminase (EC 2.6.1.5, 2.6.1.57), encoded by GLKHGKOO_01826 or GLKHGKOO_03801. Rhea 25796, 25797; KEGG R07396; MetaNetX MNXR95923.
- ATP + H2O + L-Methionine → S-Adenosyl-L-methionine + Phosphate + Diphosphate in the cytosol. Methionine adenosyltransferase (EC 2.5.1.6), encoded by GLKHGKOO_00384. Rhea 21080, 21081; KEGG R00177; MetaNetX MNXR101407.
- S-Adenosyl-L-methionine + Cytosine ⇌ 5-Methylcytosine + S-Adenosyl-L-homocysteine + H+ in the cytosol. Cytosine 5 methyltransferase (EC 2.1.1.37), no gene assigned. MetaNetX MNXR97062.
- S-Adenosyl-L-homocysteine + H2O → Adenine + S-Ribosyl-L-homocysteine in the cytosol. S-adenosylhomocysteine nucleosidase (EC 3.2.2.9), encoded by GLKHGKOO_02478 or GLKHGKOO_02479. Rhea 17805, 17806; KEGG R00194; MetaNetX MNXR95625.
- S-Ribosyl-L-homocysteine → 4,5-dihydroxy-2,3-pentanedione + L-Homocysteine in the cytosol. S-ribosylhomocysteine cleavage enzyme (EC 4.4.1.21), encoded by GLKHGKOO_03663. Rhea 17753, 17754; KEGG R01291; MetaNetX MNXR104026.
- ATP + 4,5-dihydroxy-2,3-pentanedione → ADP + (4S)-4-hydroxy-5-phosphonooxypentane-2,3-dione + H+ in the cytosol. Autoinducer-2 kinase, encoded by GLKHGKOO_00189.
- (4S)-4-hydroxy-5-phosphonooxypentane-2,3-dione → 3-hydroxy-5-phosphonooxypentane-2,4-dione in the cytosol. Phospho-AI-2 isomerase, encoded by GLKHGKOO_00196.
- CoA + 3-hydroxy-5-phosphonooxypentane-2,4-dione → Acetyl-CoA + Dihydroxyacetone phosphate in the cytosol. 3-hydroxy-2,4-pentadione 5-phosphate thiolase, encoded by GLKHGKOO_00195.
- 4,5-dihydroxy-2,3-pentanedione → (2R,4S)-2-methyl-2,4-dihydroxydihydrofuran-3-one in the cytosol. 4,5-dihydroxy-2,3-pentanedione cyclization (spontaneous), spontaneous (no gene). Rhea 35155, 35156; MetaNetX MNXR97442.
- H2O + (2R,4S)-2-methyl-2,4-dihydroxydihydrofuran-3-one → (2R,4S)-2-methyl-2,3,3,4-tetrahydroxytetrahydrofuran in the cytosol. (2R,4S)-2-methyl-2,3,3,4-tetrahydroxytetrahydrofuran synthesis (spontaneous), spontaneous (no gene). Rhea 35159, 35160; MetaNetX MNXR101756.
- L-Homocysteine + L-Serine → L-Cystathionine + H2O in the cytosol. Cystathionine beta synthase (EC 4.2.1.22), encoded by GLKHGKOO_00615. Rhea 10112, 10113; KEGG R01290; MetaNetX MNXR97019.
- L-Cystathionine + H2O → 2-Oxobutanoate + L-Cysteine + Ammonium in the cytosol. Cystathionine g lyase (EC 4.4.1.1), encoded by GLKHGKOO_00616. Rhea 14005, 14006; KEGG R01001; MetaNetX MNXR97012.
- L-Cysteine + O-Succinyl-L-homoserine → L-Cystathionine + H+ + Succinate in the cytosol. O-succinylhomoserine lyase (L-cysteine) (EC 2.5.1.48), encoded by GLKHGKOO_03578. Rhea 20397, 20398; KEGG R03260; MetaNetX MNXR104380.
- L-Cystathionine + H2O → L-Homocysteine + Ammonium + Pyruvate in the cytosol. Cystathionine b-lyase (EC 4.4.1.8), encoded by GLKHGKOO_00289 or GLKHGKOO_01614. Rhea 13965, 13966; KEGG R01286; MetaNetX MNXR96469.
- S-Adenosyl-L-methionine + L-Homocysteine → S-Adenosyl-L-homocysteine + H+ + L-Methionine in the cytosol. Homocysteine S-methyltransferase (EC 2.1.1.10), encoded by GLKHGKOO_02095 or GLKHGKOO_02551. Rhea 21820, 21821; KEGG R00650; MetaNetX MNXR100577.
- L-Homocysteine + 5 Methyltetrahydropteroyltri L glutamate C25H36N8O12 ⇌ Tetrahydropteroyltri L glutamate C24H34N8O12 + L-Methionine in the cytosol. MS_1, no gene assigned.
- L-Homocysteine + S-Methyl-L-methionine → H+ + 2 L-Methionine in the cytosol. Homocysteine Methyltransferase (EC 2.1.1.10), encoded by GLKHGKOO_02095. Rhea 26337, 26338; KEGG R11063; MetaNetX MNXR100578.
- 5-Methyltetrahydrofolate + L-Homocysteine → H+ + L-Methionine + 5,6,7,8-Tetrahydrofolate in the cytosol. Methionine synthase (EC 2.1.1.13), encoded by GLKHGKOO_01792 or GLKHGKOO_03718 or GLKHGKOO_03835 or GLKHGKOO_03901. Rhea 11172, 11173; KEGG R00946; MetaNetX MNXR101481.
- L-Homocysteine + 5 Methyltetrahydropteroyltri L glutamate C25H36N8O12 → Tetrahydropteroyltri L glutamate C24H34N8O12 + L-Methionine in the cytosol. 5 methyltetrahydropteroyltriglutamate homocysteine S methyltransferase (EC 2.1.1.14), encoded by GLKHGKOO_01792. Rhea 21196, 21197; KEGG R04405; MetaNetX MNXR101555.
- L-Homoserine + Succinyl-CoA → CoA + O-Succinyl-L-homoserine in the cytosol. Homoserine O-succinyltransferase (EC 2.3.1.46), encoded by GLKHGKOO_03840. Rhea 22008, 22009; KEGG R01777; MetaNetX MNXR100741.
- L-Methionine Sulfoxide + Reduced thioredoxin → H2O + L-Methionine + Oxidized thioredoxin in the cytosol. L-methionine-S-oxide reductase (EC 1.8.4.13, 1.8.4.14), encoded by GLKHGKOO_02263 or GLKHGKOO_03858 or GLKHGKOO_03985 or (GLKHGKOO_02785 and GLKHGKOO_03416) or (GLKHGKOO_02785 and GLKHGKOO_03858) or (GLKHGKOO_02813 and GLKHGKOO_03416) or (GLKHGKOO_02813 and GLKHGKOO_03858). KEGG R02025; MetaNetX MNXR101484.
- L-methionine-R-sulfoxide + Reduced thioredoxin → H2O + L-Methionine + Oxidized thioredoxin in the cytosol. L-methionine-R-sulfoxide reductase (EC 1.8.4.14), encoded by GLKHGKOO_02263 or GLKHGKOO_03416 or GLKHGKOO_03858 or GLKHGKOO_03985 or (GLKHGKOO_00714 and GLKHGKOO_03416) or (GLKHGKOO_00714 and GLKHGKOO_03858) or (GLKHGKOO_03252 and GLKHGKOO_03416) or (GLKHGKOO_03252 and GLKHGKOO_03858). KEGG R07608; MetaNetX MNXR138594.